AGORA 1.03 Lachnospiraceae bacterium sp. 8_1_57FAA: Propanoate metabolism
Organism: Lachnospiraceae bacterium sp. 8_1_57FAA
3 reactions and 3 genes.

1. 2-Oxobutanoate formate lyase, EC 2.3.1, 2.3.1.54
   2-Oxobutanoate + Coenzyme A => Formate + Propanoyl-CoA  (cytosol)
   Genes: 665951.3.peg.1893

2. Phosphate acetyltransferase, EC 2.3.1.222, 2.3.1.8
   hydrogenphosphate + Propanoyl-CoA => Coenzyme A + Propanoyl phosphate  (cytosol)
   Genes: 665951.3.peg.307

3. Propionate kinase, EC 2.7.2.15
   ADP + Propanoyl phosphate <=> ATP + propionate  (cytosol)
   Genes: 665951.3.peg.306

Genes: 665951.3.peg.1893, 665951.3.peg.306, 665951.3.peg.307